One subsystem of Generated by homology with MetaCyc database (JunGeng/Microbiota-D3), a genome-scale metabolic model of Blautia obeum ATCC 29174: 3 reactions and 1 gene.

1. uroporphyrinogen-III C-methyltransferase;uroporphyrin-III (C2)-methyltransferase;S-adenosyl-L-methionine:uroporphyrinogen-III C-methyltransferase;uroporphyrinogen-III (C2)-methyltransferase
   S-Adenosyl-L-methionine + uroporphyrinogen-III -> S-adenosyl-L-homocysteine + precorrin-1 + H+  (system)
   Genes: cobA [WP_005425431.1]

2. uroporphyrinogen-III (C7)-methyltransferase;uroporphyrin-III (C7)-methyltransferase;precorrin-1 C-methyltransferase;S-adenosyl-L-methionine:precorrin-1 C-methyltransferase
   precorrin-1 + S-Adenosyl-L-methionine -> S-adenosyl-L-homocysteine + precorrin-2  (system)
   Genes: cobA [WP_005425431.1]

3. precorrin-2 dehydrogenase, EC 1.3.1.76
   precorrin-2 + NAD+ -> NADH + 2 H+ + sirohydrochlorin  (system)
   Genes: cobA [WP_005425431.1]

Subsystem: factor 430 biosynthesis